Path2Models BMID000000141462: Histidine metabolism
Organism: Cellulophaga lytica (strain ATCC 23178 / DSM 7489 / JCM 8516 / NBRC 14961 / NCIMB 1423 / VKM B-1433 / Cy l20)
20 reactions and 32 genes.
The model assigns no subsystems; reactions are grouped by the KEGG pathway of their KEGG reaction, so a group may be only a fragment of its pathway. Arrows are two-way because the pipeline did not curate directions.

- H(+) + H2O + 4-Imidazolone-5-propanoate <=> H(+) + N-formimidoyl-L-glutamate(1-) in the intracellular. 4-imidazolone-5-propanoate amidohydrolase (EC 3.5.2.7), encoded by hutI or MetaCyc_GHJM_874_MONOMER. KEGG R02288.
- H2O + N-formimidoyl-L-glutamate(1-) <=> formamide + L-glutamate in the intracellular. N-Formimino-L-glutamate formiminohydrolase (EC 3.5.3.8), encoded by hutG or MetaCyc_GHJM_779_MONOMER or MetaCyc_GHJM_885_MONOMER. KEGG R02285.
- 3-(imidazol-4-yl)-2-oxopropyl phosphate(2-) + L-glutamate <=> L-histidinol phosphate(1-) + 2-oxoglutarate in the intracellular. 5-Amino-2-oxopentanoate:2-oxoglutarate aminotransferase (EC 2.6.1.9), encoded by hisC or MetaCyc_GHJM_3010_MONOMER. KEGG R03243.
- H(+) + H2O + 4-oxoglutaramate <=> H(+) + NH4(+) + 2-oxoglutarate in the intracellular. R00270, no gene assigned. KEGG R00270.
- NH4(+) + trans-urocanate <=> L-histidine zwitterion in the intracellular. L-histidine ammonia-lyase (urocanate-forming) (EC 4.3.1.3), encoded by hutH or MetaCyc_GHJM_873_MONOMER. KEGG R01168.
- H(+) + L-histidine zwitterion <=> CO(2) + histaminium in the intracellular. L-histidine carboxy-lyase (histamine-forming) (EC 4.1.1.22, 4.1.1.28), encoded by CELLY_RS08830 or MetaCyc_GHJM_1793_MONOMER. KEGG R01167.
- H2O + L-histidinal + NAD(+) <=> 2 H(+) + NADH(2-) + L-histidine zwitterion in the intracellular. L-histidinal:NAD+ oxidoreductase (EC 1.1.1.23), encoded by hisD or MetaCyc_GHJM_3011_MONOMER. KEGG R01163.
- H(+) + S-adenosyl-L-homocysteine + N(pros)-methyl-L-histidine <=> L-histidine zwitterion + S-adenosyl-L-methionine in the intracellular. S-adenosyl-L-methionine:L-histidine N-methyltransferase (EC 2.1.1.-), encoded by rlmD. KEGG R01159.
- 2 H(+) + NADH(2-) + imidazole-4-acetate <=> imidazole-4-acetaldehyde + H2O + NAD(+) in the intracellular. Imidazole acetaldehyde:NAD+ oxidoreductase (EC 1.2.1.3), encoded by amaB or CELLY_RS07285 or CELLY_RS08015 or MetaCyc_GHJM_1479_MONOMER. KEGG R04065.
- H(+) + NADH(2-) + L-histidinal <=> L-histidinol(1+) + NAD(+) in the intracellular. L-Histidinol:NAD+ oxidoreductase (EC 1.1.1.23), encoded by hisD or MetaCyc_GHJM_3011_MONOMER. KEGG R03012.
- L-histidinol(1+) + phosphate <=> L-histidinol phosphate(1-) + H2O in the intracellular. L-Histidinol-phosphate phosphohydrolase (EC 3.1.3.15), encoded by hisB or MetaCyc_GHJM_3009_MONOMER. KEGG R03013.
- H(+) + D-erythro-1-(imidazol-4-yl)glycerol 3-phosphate(2-) + 5-amino-1-(5-phospho-D-ribosyl)imidazole-4-carboxamide(2-) + L-glutamate <=> 5-[(5-phospho-1-deoxy-D-ribulos-1-ylimino)methylamino]-1-(5-phospho-D-ribosyl)imidazole-4-carboxamide + L-glutamine zwitterion in the intracellular. R04558 (EC 2.4.2.-, 4.1.3.-), encoded by hisF or hisH or MetaCyc_GHJM_3008_MONOMER. KEGG R04558.
- 1-(5-phospho-D-ribosyl)-5-[(5-phospho-D-ribosylamino)methylideneamino]imidazole-4-carboxamide(4-) <=> 5-[(5-phospho-1-deoxy-D-ribulos-1-ylimino)methylamino]-1-(5-phospho-D-ribosyl)imidazole-4-carboxamide in the intracellular. N-(5'-Phospho-D-ribosylformimino)-5-amino-1- (5''-phospho-D-ribosyl)-4-imidazolecarboxamide ketol-isomerase (EC 5.3.1.16), encoded by hisA or MetaCyc_GHJM_3006_MONOMER or MetaCyc_GHJM_3007_MONOMER. KEGG R04640.
- L-glutamate + 5-formimidoyltetrahydrofolate(2-) <=> N-formimidoyl-L-glutamate(1-) + (6S)-5,6,7,8-tetrahydrofolate in the intracellular. 5-Formiminotetrahydrofolate:L-glutamate N-formiminotransferase (EC 2.1.2.5, 4.3.1.4), encoded by hutG. KEGG R02287.
- H(+) + 4-Imidazolone-5-propanoate <=> H(+) + H2O + trans-urocanate in the intracellular. 4,5-Dihydro-4-oxo-5-imidazolepropanoate hydro-lyase (EC 4.2.1.49), encoded by CELLY_RS04305 or MetaCyc_GHJM_875_MONOMER. KEGG R02914.
- ATP + 5-phosphoribosyl diphosphate <=> diphosphate(3-) + 1-(5-phospho-D-ribosyl)-ATP in the intracellular. 1-(5-phospho-D-ribosyl)-ATP:diphosphate phospho-alpha-D-ribosyl-transferase (EC 2.4.2.17), encoded by hisG or MetaCyc_GHJM_3012_MONOMER. KEGG R01071.
- H(+) + diphosphate(3-) + 1-(5-phosphoribosyl)-5'-AMP <=> 1-(5-phospho-D-ribosyl)-ATP + H2O in the intracellular. Phosphoribosyl-ATP pyrophosphohydrolase (EC 3.6.1.31), encoded by hisIE or MetaCyc_GHJM_3005_MONOMER. KEGG R04035.
- 3-(imidazol-4-yl)-2-oxopropyl phosphate(2-) + H2O <=> D-erythro-1-(imidazol-4-yl)glycerol 3-phosphate(2-) in the intracellular. D-erythro-1-(Imidazol-4-yl)glycerol 3-phosphate hydro-lyase (EC 4.2.1.19), encoded by hisB or MetaCyc_GHJM_3009_MONOMER. KEGG R03457.
- 1-(5-phospho-D-ribosyl)-5-[(5-phospho-D-ribosylamino)methylideneamino]imidazole-4-carboxamide(4-) <=> 1-(5-phosphoribosyl)-5'-AMP + H2O in the intracellular. 1-(5-phospho-D-ribosyl)-AMP 1,6-hydrolase (EC 3.5.4.19), encoded by hisIE or MetaCyc_GHJM_3005_MONOMER. KEGG R04037.
- H(+) + H2O + 4-Imidazolone-5-propanoate <=> H(+) + formyl-isoglutamine in the intracellular. R04282, no gene assigned. KEGG R04282.

Genes: hutG, MetaCyc_GHJM_779_MONOMER, MetaCyc_GHJM_885_MONOMER, hutI, MetaCyc_GHJM_874_MONOMER, CELLY_RS04305, MetaCyc_GHJM_875_MONOMER, hutH, MetaCyc_GHJM_873_MONOMER, CELLY_RS08830, MetaCyc_GHJM_1793_MONOMER, amaB, CELLY_RS07285, CELLY_RS08015, MetaCyc_GHJM_1479_MONOMER, hisG, MetaCyc_GHJM_3012_MONOMER, hisD, MetaCyc_GHJM_3011_MONOMER, hisB, MetaCyc_GHJM_3009_MONOMER, hisC, MetaCyc_GHJM_3010_MONOMER, hisA, MetaCyc_GHJM_3006_MONOMER, MetaCyc_GHJM_3007_MONOMER, hisIE, MetaCyc_GHJM_3005_MONOMER, hisF, hisH, MetaCyc_GHJM_3008_MONOMER, rlmD